One subsystem of PlantCoreMetabolism v2.0.0 (cropsinsilico/tissue-specific-FBA-models), a genome-scale metabolic model of an organism or community that the file does not name: 4 reactions.

1. RIBULP3EPIM-RXN:ribulose phosphate 3-epimerase, EC 5.1.3.1
   RIBULOSE-5P <=> XYLULOSE-5-PHOSPHATE  (plastid)

2. 1TRANSKETO-RXN:Transketolase, EC 2.2.1.1
   Glyceraldehyde3-phosphate + D-SEDOHEPTULOSE-7-P <=> RIBOSE_5P + XYLULOSE-5-PHOSPHATE  (plastid)

3. 2TRANSKETO-RXN:Transketolase, EC 2.2.1.1
   ERYTHROSE-4P + XYLULOSE-5-PHOSPHATE <=> FRUCTOSE-6P + Glyceraldehyde3-phosphate  (plastid)

4. RIBULP3EPIM-RXN:ribulose phosphate 3-epimerase, EC 5.1.3.1
   RIBULOSE-5P <=> XYLULOSE-5-PHOSPHATE  (cytoplasm)

Subsystem: pentosephosphatepathway(partial)